Others in Escherichia coli DEC15C
Subsystem of AGORA2 Escherichia coli DEC15C, a genome-scale metabolic model of Escherichia coli DEC15C, version 2.01. It holds 5 reactions and 7 genes.

- 2,3-Dihydroxybenzoate + ATP + H+ → (2,3-Dihydroxybenzoyl)adenylate + Diphosphate in the cytosol. 2,3-dihydroxybenzoate adenylate synthase (EC 2.7.7.58), encoded by BE64_RS21660.
- L-Arginyl-Protein + H2O + H+ ⇌ Ammonium + Protein L-citrulline in the cytosol. Protein arginine iminohydrolase, encoded by WP_000776395.1 or BE64_RS21990.
- NADP+ + Protein dithiol ⇌ H+ + NADPH + Protein disulfide in the cytosol. NADPH protein-disulfide oxidoreductase, encoded by BE64_RS02060.
- ATP + Dephospho-CoA + H+ ⇌ Adenine + 2-(5-triphosphoribosyl)-3-dephospho-CoA in the cytosol. triphosphoribosyl-dephospho-CoA synthase, encoded by BE64_RS10835 or WP_001295473.1.
- H2O + Peptide-L-methionine + Oxidized thioredoxin ⇌ Peptide-L-methionine (R)-S-oxide + Reduced thioredoxin in the cytosol. Peptide-methionine thioredoxin-disulfide S-oxidoreductase, encoded by BE64_RS14765.